COA SYNTHESIS in Escherichia fergusonii ATCC 35469
Subsystem of Escherichia fergusonii ATCC 35469 (cgj-tang/MAMBO_MCMC_run), a genome-scale metabolic model of Escherichia fergusonii ATCC 35469. It holds 5 reactions and 5 genes.
The model file names no subsystems; reactions are grouped by the subsystem or pathway that their identifiers have in BiGG, VMH, KEGG or MetaCyc, so a group may be only a fragment of its pathway.

1. 2 dehydropantoate formaldehyde lyase 3 methyl 2 oxobutanoate forming
   2-Dehydropantoate <=> 3-methyl-2-oxobutanoate + formaldehyde  (cytosol)
   Genes: g.2499.peg.2510

2. 2 dehydropantoate 2 reductase, EC 1.1.1.169
   2-Dehydropantoate + H+ + NADPH <=> NADP+ + (R)-Pantoate  (cytosol)
   Genes: 585054.5.peg.2514

3. ATP:pantothenate 4-phosphotransferase Pantothenate and CoA biosynthesis EC:2.7.1.33
   ATP + pantetheine <=> ADP + H+ + Pantetheine 4'-phosphate  (cytosol)
   Genes: g.2499.peg.2182

4. Phosphopantetheine adenylyltransferase (EC 2.7.7.3)
   ATP + H+ + Pantetheine 4'-phosphate => Dephospho-CoA + Diphosphate  (cytosol)
   Genes: 585054.5.peg.3773

5. (R)-4-Phosphopantothenate:L-cysteine ligase EC:6.3.2.5
   D-4'-Phosphopantothenate + CTP + L-cysteine => N-((R)-4-Phosphopantothenoyl)-L-cysteine + CMP + H+ + Diphosphate  (cytosol)
   Genes: g.2499.peg.3814

Genes: g.2499.peg.2510, 585054.5.peg.2514, 585054.5.peg.3773, g.2499.peg.2182, g.2499.peg.3814